28129.60 (emmamglass/Bacterial_Pathogens_GENRE_Database): Steroid biosynthesis
Organism: Prevotella denticola
3 reactions.
The model file names no subsystems; reactions are grouped by the subsystem or pathway that their identifiers have in BiGG, VMH, KEGG or MetaCyc, so a group may be only a fragment of its pathway.

1. (S)-2,3-Epoxysqualene mutase (cyclizing, cycloartenol-forming), EC 5.4.99.8
   Squalene 2,3-oxide ⇌ Cycloartenol  (cytosol)

2. S-Adenosyl-L-methionine:zymosterol C-methyltransferase, EC 2.1.1.41
   S-Adenosyl-L-methionine + Zymosterol → Fecosterol + S-Adenosyl-homocysteine + H+  (cytosol)

3. C-8 sterol isomerase
   Fecosterol ⇌ Episterol  (cytosol)